MetaCyc:glycolysis IV in an organism or community that the file does not name
Subsystem of Model Exported from COBRA Toolbox (emilpaulitz/PCM), a genome-scale metabolic model of an organism or community that the file does not name. It holds 26 reactions and 16 genes.

- Adenosine 5-diphosphate + Phosphoenolpyruvate + H+, proton -> Adenosine 5-triphosphate + Pyruvate in the chloroplast. Pyr kinase (EC 2.7.1.40), encoded by ATBay_0_1G39170 and ATBay_0_3G32240.
- Adenosine 5-triphosphate + H+, proton + D-Fructose 6-phosphate -> Adenosine 5-diphosphate + Fructose 1,6-bisphosphate in the chloroplast. ATP:D-fructose-6-phosphate 1-phosphotransferase (EC 2.7.1.11), encoded by ATBay_0_2G22310.
- Adenosine 5-diphosphate + Phosphoenolpyruvate + H+, proton -> Adenosine 5-triphosphate + Pyruvate in the chloroplast. Pyr kinase (EC 2.7.1.40), encoded by ATBay_0_3G32240 and ATBay_0_5G51600.
- Adenosine 5-triphosphate + H+, proton + D-Fructose 6-phosphate -> Adenosine 5-diphosphate + Fructose 1,6-bisphosphate in the chloroplast. ATP:D-fructose-6-phosphate 1-phosphotransferase (EC 2.7.1.11), encoded by ATBay_0_5G60220.
- Adenosine 5-diphosphate + 3-Phospho-D-glyceroyl phosphate -> Adenosine 5-triphosphate + 3-Phosphoglycerate in the chloroplast. ATP:3-phospho-D-glycerate 1-phosphotransferase (reversible) (EC 2.7.2.3), encoded by ATBay_0_1G51670.
- Adenosine 5-triphosphate + 3-Phosphoglycerate -> Adenosine 5-diphosphate + 3-Phospho-D-glyceroyl phosphate in the chloroplast. ATP:3-phospho-D-glycerate 1-phosphotransferase (EC 2.7.2.3), encoded by ATBay_0_1G51670.
- Adenosine 5-diphosphate + 3-Phospho-D-glyceroyl phosphate -> Adenosine 5-triphosphate + 3-Phosphoglycerate in the chloroplast. ATP:3-phospho-D-glycerate 1-phosphotransferase (reversible) (EC 2.7.2.3), encoded by ATBay_0_3G21650.
- Adenosine 5-triphosphate + 3-Phosphoglycerate -> Adenosine 5-diphosphate + 3-Phospho-D-glyceroyl phosphate in the chloroplast. ATP:3-phospho-D-glycerate 1-phosphotransferase (EC 2.7.2.3), encoded by ATBay_0_3G21650.
- Nicotinamide adenine dinucleotide - reduced + H+, proton + 3-Phospho-D-glyceroyl phosphate -> Orthophosphate + Glyceraldehyde 3-phosphate + Nicotinamide adenine dinucleotide in the chloroplast. D-glyceraldehyde-3-phosphate:NAD+ oxidoreductase (phosphorylating) (reversible) (EC 1.2.1.12), encoded by ATBay_0_1G25230.
- Glyceraldehyde 3-phosphate -> glycerone phosphate in the chloroplast. D-glyceraldehyde-3-phosphate aldose-ketose-isomerase (EC 5.3.1.1), encoded by ATBay_0_2G21140.
- glycerone phosphate -> Glyceraldehyde 3-phosphate in the chloroplast. D-glyceraldehyde-3-phosphate aldose-ketose-isomerase (reversible) (EC 5.3.1.1), encoded by ATBay_0_2G21140.
- Orthophosphate + Glyceraldehyde 3-phosphate + Nicotinamide adenine dinucleotide -> Nicotinamide adenine dinucleotide - reduced + H+, proton + 3-Phospho-D-glyceroyl phosphate in the chloroplast. D-glyceraldehyde-3-phosphate:NAD+ oxidoreductase (phosphorylating) (EC 1.2.1.12), encoded by ATBay_0_1G25230.
- Nicotinamide adenine dinucleotide - reduced + H+, proton + 3-Phospho-D-glyceroyl phosphate -> Orthophosphate + Glyceraldehyde 3-phosphate + Nicotinamide adenine dinucleotide in the chloroplast. D-glyceraldehyde-3-phosphate:NAD+ oxidoreductase (phosphorylating) (reversible) (EC 1.2.1.12), encoded by ATBay_0_1G71840.
- Orthophosphate + Glyceraldehyde 3-phosphate + Nicotinamide adenine dinucleotide -> Nicotinamide adenine dinucleotide - reduced + H+, proton + 3-Phospho-D-glyceroyl phosphate in the chloroplast. D-glyceraldehyde-3-phosphate:NAD+ oxidoreductase (phosphorylating) (EC 1.2.1.12), encoded by ATBay_0_1G71840.
- 4 H+, proton + glycerone phosphate + Glyceraldehyde 3-phosphate -> Fructose 1,6-bisphosphate in the chloroplast. D-fructose-1,6-bisphosphate D-glyceraldehyde-3-phosphate-lyase (glycerone-phosphate-forming) (reversible) (EC 4.1.2.13), encoded by ATBay_0_2G10100.
- Fructose 1,6-bisphosphate -> 4 H+, proton + glycerone phosphate + Glyceraldehyde 3-phosphate in the chloroplast. D-fructose-1,6-bisphosphate D-glyceraldehyde-3-phosphate-lyase (glycerone-phosphate-forming) (EC 4.1.2.13), encoded by ATBay_0_2G10100.
- 4 H+, proton + glycerone phosphate + Glyceraldehyde 3-phosphate -> Fructose 1,6-bisphosphate in the chloroplast. D-fructose-1,6-bisphosphate D-glyceraldehyde-3-phosphate-lyase (glycerone-phosphate-forming) (reversible) (EC 4.1.2.13), encoded by ATBay_0_2G21300.
- Fructose 1,6-bisphosphate -> 4 H+, proton + glycerone phosphate + Glyceraldehyde 3-phosphate in the chloroplast. D-fructose-1,6-bisphosphate D-glyceraldehyde-3-phosphate-lyase (glycerone-phosphate-forming) (EC 4.1.2.13), encoded by ATBay_0_2G21300.
- 4 H+, proton + glycerone phosphate + Glyceraldehyde 3-phosphate -> Fructose 1,6-bisphosphate in the chloroplast. D-fructose-1,6-bisphosphate D-glyceraldehyde-3-phosphate-lyase (glycerone-phosphate-forming) (reversible) (EC 4.1.2.13), encoded by ATBay_0_4G45940.
- Fructose 1,6-bisphosphate -> 4 H+, proton + glycerone phosphate + Glyceraldehyde 3-phosphate in the chloroplast. D-fructose-1,6-bisphosphate D-glyceraldehyde-3-phosphate-lyase (glycerone-phosphate-forming) (EC 4.1.2.13), encoded by ATBay_0_4G45940.
- 3-Phosphoglycerate -> 2-Phosphoglycerate in the chloroplast. D-phosphoglycerate 2,3-phosphomutase (reversible) (EC 5.4.2.11), encoded by ATBay_0_1G30770.
- 2-Phosphoglycerate -> H2O, water + Phosphoenolpyruvate in the chloroplast. 2-phospho-D-glycerate hydro-lyase (phosphoenolpyruvate-forming) (EC 4.2.1.11), encoded by ATBay_0_1G66680.
- H2O, water + Phosphoenolpyruvate -> 2-Phosphoglycerate in the chloroplast. 2-phospho-D-glycerate hydro-lyase (phosphoenolpyruvate-forming) (reversible) (EC 4.2.1.11), encoded by ATBay_0_1G66680.
- 2-Phosphoglycerate -> 3-Phosphoglycerate in the chloroplast. D-phosphoglycerate 2,3-phosphomutase (EC 5.4.2.11), encoded by ATBay_0_1G30770.
- 3-Phosphoglycerate -> 2-Phosphoglycerate in the chloroplast. D-phosphoglycerate 2,3-phosphomutase (reversible) (EC 5.4.2.11), encoded by ATBay_0_1G70410.
- 2-Phosphoglycerate -> 3-Phosphoglycerate in the chloroplast. D-phosphoglycerate 2,3-phosphomutase (EC 5.4.2.11), encoded by ATBay_0_1G70410.

Genes: ATBay_0_1G39170, ATBay_0_3G32240, ATBay_0_5G51600, ATBay_0_1G66680, ATBay_0_2G22310, ATBay_0_5G60220, ATBay_0_2G21140, ATBay_0_1G25230, ATBay_0_1G71840, ATBay_0_2G10100, ATBay_0_2G21300, ATBay_0_4G45940, ATBay_0_1G51670, ATBay_0_3G21650, ATBay_0_1G30770, ATBay_0_1G70410